Butanoate metabolism in Klebsiella pneumoniae UHKPC 52
Subsystem of AGORA2 Klebsiella pneumoniae UHKPC 52, a genome-scale metabolic model of Klebsiella pneumoniae UHKPC 52, version 2.01. It holds 15 reactions and 28 genes.
Reactions are grouped by the subsystem they have in other AGORA2 strains.

1. Acetyl-CoA:acetoacetyl-CoA transferase, reversible (ACACCTr), EC 2.8.3.8
   Acetoacetyl-CoA + Acetate ⇌ Acetoacetate + Acetyl-CoA  (cytoplasm)
   Genes: Y974_RS22710 and Y974_RS22710
   MetaNetX MNXR340

2. (R)-3-Hydroxybutanoate:NAD+ oxidoreductase (BDH), EC 1.1.1.30
   (R)-3-hydroxybutyrate + NAD+ ⇌ Acetoacetate + H+ + NADH  (cytoplasm)
   Genes: Y974_RS00160 or Y974_RS23225 or Y974_RS20975 or WP_002908202.1
   MetaNetX MNXR943

3. acetoin dehydrogenase complex (ACTNDH), EC 2.3.1.190
   (R)-Acetoin + CoA + NAD+ ⇌ Acetaldehyde + Acetyl-CoA + H+ + NADH  (cytoplasm)
   Genes: Y974_RS05485 and Y974_RS05490 and unknown gene and Y974_RS05495
   MetaNetX MNXR9077

4. Acetyl-CoA:butyrate-CoA transferase, reversible (BUTCTr), EC 2.8.3.8
   Acetate + Butanoyl-CoA ⇌ Acetyl-CoA + Butyrate  (cytoplasm)
   Genes: Y974_RS22710 and Y974_RS22710
   MetaNetX MNXR980

5. acetolactate decarboxylase (ACLDC), EC 4.1.1.5
   (S)-2-Acetolactate + H+ → (R)-Acetoin + CO2  (cytoplasm)
   Genes: Y974_RS20965 or WP_002908205.1
   MetaNetX MNXR79588

6. R R butanediol dehydrogenase (BTDD_RR), EC 1.1.1.4
   R R 2 3 Butanediol + NAD+ ⇌ (R)-Acetoin + H+ + NADH  (cytoplasm)
   Genes: Y974_RS20955
   MetaNetX MNXR79587

7. Glutaconyl-1-CoA carboxy-lyase (GLUTACCOACL)
   Glutaconoyl-CoA ⇌ crotonoyl-CoA(4-) + CO2  (cytoplasm)
   Genes: WP_004159719.1

8. acyl-CoA dehydrogenase (butanoyl-CoA) (ACOAD1), EC 1.3.8.1
   crotonoyl-CoA(4-) + H+ + NADH ⇌ Butanoyl-CoA + NAD+  (cytoplasm)
   Genes: Y974_RS20710 or Y974_RS05670
   MetaNetX MNXR410

9. acyl-CoA dehydrogenase (butanoyl-CoA) (ACOAD1fi)
   Butanoyl-CoA + FAD → crotonoyl-CoA(4-) + FADH2  (cytoplasm)
   Genes: WP_004152018.1 or WP_004151338.1 or Y974_RS04885 or Y974_RS04895

10. glutaryl-CoA dehydrogenase (GLUTCOADH2), EC 1.3.8.6
   FAD + glutaryl-CoA(5-) + H+ → crotonoyl-CoA(4-) + CO2 + FADH2  (cytoplasm)
   MetaNetX MNXR83034

11. malate decarboxylating oxidoreductase (decarboxylating) (MALDDH), EC 1.1.1.83
   D-Malate + NAD+ → CO2 + NADH + Pyruvate  (cytoplasm)
   Genes: (Y974_RS26015 or Y974_RS24835) and (Y974_RS24835 or Y974_RS26015)
   MetaNetX MNXR3382

12. acetoacetyl-CoA reductase reversible (PHPB2i)
   Acetoacetyl-CoA + H+ + NADPH → (S)-3-hydroxybutanoyl-CoA(4-) + NADP+  (cytoplasm)
   Genes: WP_004151181.1 or Y974_RS20985 or Y974_RS20985 or WP_004151181.1

13. (S)-3-Hydroxybutanoyl-coa[c] 3-epimerase (3HBCOAE), EC 5.1.2.3
   (S)-3-hydroxybutanoyl-CoA(4-) ⇌ (R)-3-hydroxybutanoyl-CoA(4-)  (cytoplasm)
   Genes: Y974_RS09440 or Y974_RS17590 or Y974_RS09440 or Y974_RS17590
   MetaNetX MNXR6494

14. succinate-semialdehyde dehydrogenase (NAD), reversible (SSALxr), EC 1.2.1.16, 1.2.1.24
   H2O + NAD+ + Succinic semialdehyde ⇌ 2 H+ + NADH + Succinate  (cytoplasm)
   Genes: Y974_RS23030 or Y974_RS07300 or WP_004146794.1
   MetaNetX MNXR4909

15. succinate-semialdehyde dehydrogenase (NADP), reversible (SSALyr), EC 1.2.1.16
   H2O + NADP+ + Succinic semialdehyde ⇌ 2 H+ + NADPH + Succinate  (cytoplasm)
   Genes: Y974_RS05565
   MetaNetX MNXR4910